Cofactor and Prosthetic Group Biosynthesis in Brevibacterium linens
Subsystem of KBase model GCF_001606005.1, a genome-scale metabolic model of Brevibacterium linens. It holds 4 reactions and 10 genes.
The model file names no subsystems; reactions are grouped by the subsystem or pathway that their identifiers have in BiGG, VMH, KEGG or MetaCyc, so a group may be only a fragment of its pathway.

1. Biotin synthase (rxn08180_c0), EC 2.8.1.6
   S-Adenosyl-L-methionine + S + Dethiobiotin → L-Methionine + H+ + BIOT + 5'-Deoxyadenosine  (cytosol)
   Genes: A2T55_RS06425

2. 2C-methyl-D-erythritol 2,4 cyclodiphosphate dehydratase (rxn05293_c0)
   NADH + H+ + 2-C-methyl-D-erythritol2-4-cyclodiphosphate → H2O + NAD + 1-Hydroxy-2-methyl-2-butenyl 4-diphosphate  (cytosol)
   Genes: A2T55_RS11760

3. thiazole phosphate synthesis (rxn09310_c0)
   ATP + L-Tyrosine + L-Cysteine + 1-deoxy-D-xylulose5-phosphate → H2O + CO2 + PPi + AMP + L-Alanine + 2 H+ + 4-Methyl-5--2-phosphoethyl-thiazole + 4-Hydroxy-benzylalcohol  (cytosol)
   Genes: A2T55_RS07520 and A2T55_RS07530 and A2T55_RS13420 and A2T55_RS08670 and A2T55_RS07525 and A2T55_RS02350 and A2T55_RS14220 and A2T55_RS12410

4. S-adenosylmethione:2-demethylmenaquinone methyltransferase (rxn10094_c0)
   S-Adenosyl-L-methionine + 2-Demethylmenaquinone 8 → S-Adenosyl-homocysteine + H+ + Menaquinone 8  (cytosol)

Genes: A2T55_RS06425, A2T55_RS11760, A2T55_RS07520, A2T55_RS07530, A2T55_RS13420, A2T55_RS08670, A2T55_RS07525, A2T55_RS02350, A2T55_RS14220, A2T55_RS12410